28449.59 (emmamglass/Bacterial_Pathogens_GENRE_Database): Carotenoid biosynthesis
Organism: Neisseria subflava
10 reactions and 4 genes.
The model file names no subsystems; reactions are grouped by the subsystem or pathway that their identifiers have in BiGG, VMH, KEGG or MetaCyc, so a group may be only a fragment of its pathway.
The model names genes by KEGG entries, such as pvi:Cvib_1233. These are probably homologs, not this organism's own genes.

- Neurosporene + O2 + AH2 <=> Lycopene + 2 H2O + A in the cytosol. Neurosporene, hydrogen-donor:oxygen oxidoreductase (EC 1.3.5.6, 1.3.99.26, 1.3.99.30), encoded by pvi:Cvib_1233.
- 2 Geranylgeranyl diphosphate => PPi + H+ + Prephytoene diphosphate in the cytosol. Prephytoene-Diphosphate Synthase (EC 2.5.1.32, 2.5.1.99), encoded by azo:azo1883 or nfv:FAH67_06640.
- Prephytoene diphosphate <=> 15-cis-Phytoene + PPi + H+ in the cytosol. Prephytoene-Diphosphate Synthase (EC 2.5.1.32), encoded by azo:azo1883 or nfv:FAH67_06640.
- Prephytoene diphosphate <=> Phytoene + PPi + H+ in the cytosol. PSase (EC 2.5.1.32), encoded by azo:azo1883 or nfv:FAH67_06640.
- 3,4-Dehydrorhodopin + S-Adenosyl-L-methionine <=> Anhydrorhodovibrin + S-Adenosyl-homocysteine + H+ in the cytosol. S-Adenosyl-L-Methionine:Demethylspheroidene O-Methyltransferase (EC 2.1.1.-, 2.1.1.210), encoded by erf:FIU90_13820.
- Hydroxyspirilloxanthin + S-Adenosyl-L-methionine <=> Spirilloxanthin + S-Adenosyl-homocysteine + H+ in the cytosol. S-Adenosyl-L-Methionine:Demethylspheroidene O-Methyltransferase (EC 2.1.1.-, 2.1.1.210), encoded by erf:FIU90_13820.
- Rhodopin + S-Adenosyl-L-methionine <=> 3,4-Dihydroanhydrorhodovibrin + S-Adenosyl-homocysteine + H+ in the cytosol. S-Adenosyl-L-Methionine:Demethylspheroidene O-Methyltransferase (EC 2.1.1.210), encoded by erf:FIU90_13820.
- 3',4'-Dihydrorhodovibrin + S-Adenosyl-L-methionine <=> 3,4,3',4'-Tetrahydrospirilloxanthin + S-Adenosyl-homocysteine + H+ in the cytosol. S-Adenosyl-L-Methionine:Demethylspheroidene O-Methyltransferase (EC 2.1.1.210), encoded by erf:FIU90_13820.
- Demethylspheroidene + S-Adenosyl-L-methionine <=> Spheroidene + S-Adenosyl-homocysteine + H+ in the cytosol. S-Adenosyl-L-Methionine:Demethylspheroidene O-Methyltransferase (EC 2.1.1.210), encoded by erf:FIU90_13820.
- Methoxyneurosporene => Chloroxanthin in the cytosol. Demethylspheroidene O-Methyltransferase (EC 2.1.1.-, 2.1.1.210), encoded by erf:FIU90_13820.